One subsystem of Path2Models BMID000000141922, a genome-scale metabolic model of Bifidobacterium breve (strain ACS-071-V-Sch8b): 1 reaction and 1 gene.
The model assigns no subsystems; reactions are grouped by the KEGG pathway of their KEGG reaction, so a group may be only a fragment of its pathway. Arrows are two-way because the pipeline did not curate directions.

1. R04147, EC 5.1.1.17
   isopenicillin N(1-) <=> penicillin N(1-)  (intracellular)
   Genes: HMPREF9228_0806

Subsystem: Penicillin and cephalosporin biosynthesis